iCN718 strain model 509170.6: Glyoxylate and dicarboxylate metabolism
Organism: Acinetobacter baumannii strain 509170.6
4 reactions and 7 genes.

- Isocitrate ⇌ Glyoxylate + Succinate in the cytosol. Isocitrate lyase (EC 4.1.3.1), encoded by ABAYE2783.
- Acetyl-CoA + Glyoxylate + H2O → CoA + H+ + L-Malate in the cytosol. Malate synthase (EC 2.3.3.9), encoded by ABAYE2053.
- Glycolaldehyde + H2O + NAD+ → Glycolate C2H3O3 + 2 H+ + NADH in the cytosol. Glycolaldehyde dehydrogenase (EC 1.2.1.21), no gene assigned.
- 2-Phosphoglycolate + H2O → Glycolate C2H3O3 + Phosphate in the cytosol. Phosphoglycolate phosphatase (EC 3.1.3.18), encoded by ABAYE0081 or ABAYE2988 or ABAYE3373 or ABAYE3498 or ABAYE3835.

Genes: ABAYE2053, ABAYE2783, ABAYE0081, ABAYE2988, ABAYE3373, ABAYE3498, ABAYE3835